One subsystem of AGORA2 Pseudomonas aeruginosa PGPR2, a genome-scale metabolic model of Pseudomonas aeruginosa PGPR2, version 2.01: 12 reactions and 10 genes.
Reactions are grouped by the subsystem they have in other AGORA2 strains.

1. Cytosine Deaminase, EC 3.5.4.1
   cytosine + H2O + H+ -> Ammonium + uracil  (cytoplasm)
   Genes: PGPR2_04480

2. Dihydropyrimidinase (5, 6-Dihydrouracil), EC 3.5.2.2
   5,6-dihydrouracil + H2O -> N-carbamoyl-beta-alaninate + H+  (cytoplasm)
   Genes: PGPR2_04500

3. B-Ureidopropionase, EC 3.5.1.6
   N-carbamoyl-beta-alaninate + H2O + 2 H+ -> beta-alanine + CO2 + Ammonium  (cytoplasm)
   Genes: PGPR2_04510

4. Dihydropyrimidinase (Dihydrothymine), EC 3.5.2.2
   5,6-dihydrothymine + H2O -> 3-Ureidoisobutyrate + H+  (cytoplasm)
   Genes: PGPR2_04500

5. Beta-Ureidopropionase (D-3-Amino-Isobutanoate Forming)
   3-Ureidoisobutyrate + H2O + 2 H+ -> D-3-Amino-isobutanoate + CO2 + Ammonium  (cytoplasm)
   Genes: PGPR2_04510

6. Dihydrothymin Dehydrogenase (NADP), EC 1.3.1.2
   5,6-dihydrothymine + NADP+ <-> H+ + NADPH + Thymine  (cytoplasm)
   Genes: PGPR2_04490

7. Thymidine Phosphorylase, EC 2.4.2.2, 2.4.2.4
   phosphate + Thymidine <-> 2-Deoxy-D-ribose 1-phosphate + Thymine  (cytoplasm)
   Genes: PGPR2_25655

8. dihydrouracil dehydrogenase (NADP) irreversible
   5,6-dihydrouracil + NADP+ -> H+ + NADPH + uracil  (cytoplasm)
   Genes: PGPR2_04490

9. DUTP Diphosphatase, EC 3.6.1.-, 3.6.1.23, 3.6.1.9
   dUTP + H2O -> dUMP + H+ + Diphosphate  (cytoplasm)
   Genes: PGPR2_30465

10. 5-Nucleotidase (dUMP), EC 3.1.3.5, 3.1.3.89
   dUMP + H2O -> Deoxyuridine + phosphate  (cytoplasm)
   Genes: PGPR2_08515

11. 5-Methylcytosine aminohydrolase, EC 3.5.4.1
   5-Methylcytosine + H2O + H+ -> Ammonium + Thymine  (cytoplasm)
   Genes: PGPR2_04480

12. P1,P4-Bis(5-nucleosyl)-tetraphosphate nucleotidohydrolase, EC 3.6.1.17
   H2O + P1,P4-Bis(5-uridyl) tetraphosphate; UppppU <-> 2 H+ + UMP + UTP  (cytoplasm)
   Genes: PGPR2_10115 or PGPR2_21300 or PGPR2_05475

Genes: PGPR2_04510, PGPR2_04480, PGPR2_04500, PGPR2_04490, PGPR2_30465, PGPR2_08515, PGPR2_25655, PGPR2_10115, PGPR2_21300, PGPR2_05475

Subsystem: Pyrimidine catabolism